1358410.3 (emmamglass/PATHGENN): Pantothenate and CoA biosynthesis
Organism: Campylobacter coli 15-537360
12 reactions and 11 genes.
The model file names no subsystems; reactions are grouped by the subsystem or pathway that their identifiers have in BiGG, VMH, KEGG or MetaCyc, so a group may be only a fragment of its pathway.
Identifiers like ccc:G157_03230 are KEGG genes, often of other species, which seem to stand in for this genome's matching genes.

1. Acetolactate Synthase, EC 2.2.1.6
   2 Pyruvate + H+ → ALCTT + CO2  (cytosol)
   Genes: ccc:G157_03230 or ccq:N149_1237 or ccc:G157_02420

2. 2,3-Dihydroxy-3-Methylbutanoate:Nadp+ Oxidoreductase (Isomerizing), EC 1.1.1.86
   NADPH + H+ + ALCTT ⇌ 2,3-Dihydroxy-isovalerate + NADP  (cytosol)
   Genes: ccc:G157_05600

3. 2,3-Dihydroxy-3-methylbutanoate hydro-lyase, EC 4.2.1.9
   2,3-Dihydroxy-isovalerate → H2O + 3-Methyl-2-oxobutanoate  (cytosol)
   Genes: ccq:N149_0015

4. 3-CH3-2-OXOBUTANOATE-OH-CH3-XFER-RXN, EC 2.1.2.11
   H2O + 3-Methyl-2-oxobutanoate + 5-10-Methylenetetrahydrofolate ⇌ 2-Dehydropantoate + Tetrahydrofolate  (cytosol)
   Genes: ccq:N149_0294

5. ATP:pantothenate 4'-phosphotransferase, EC 2.7.1.33, 2.7.1.34
   Pantetheine + ATP ⇌ Phosphopantetheine + ADP + H+  (cytosol)
   Genes: ccc:G157_06670

6. Pantetheine-Phosphate Adenylyltransferase, EC 2.7.7.3
   ATP + Phosphopantetheine → PPi + Dephospho-CoA  (cytosol)
   Genes: ccc:G157_05085

7. Dephospho-Coa Kinase, EC 2.7.1.24
   Dephospho-CoA + ATP → ADP + CoA + H+  (cytosol)
   Genes: ccq:N149_1473

8. ATP:pantothenate 4'-phosphotransferase, EC 2.7.1.33
   ATP + PAN ⇌ ADP + H+ + 4-phosphopantothenate  (cytosol)
   Genes: ccc:G157_06670

9. (R)-4'-Phosphopantothenate:L-Cysteine Ligase, EC 6.3.2.5
   4-phosphopantothenate + CTP + L-Cysteine → PPi + CMP + 2 H+ + (R)-4'-Phosphopantothenoyl-L-cysteine  (cytosol)
   Genes: ccq:N149_0762

10. N-[(R)-4'-Phosphopantothenoyl]-L-cysteine carboxy-lyase, EC 4.1.1.36
   (R)-4'-Phosphopantothenoyl-L-cysteine + H+ → Phosphopantetheine + CO2  (cytosol)
   Genes: ccq:N149_0762

11. ATP:pantothenate 4'-phosphotransferase, EC 2.7.1.33
   N-Pantothenoylcysteine + ATP ⇌ ADP + H+ + (R)-4'-Phosphopantothenoyl-L-cysteine  (cytosol)
   Genes: ccc:G157_06670

12. CoA:apo-[acyl-carrier-protein] pantetheinephosphotransferase, EC 2.7.8.-, 2.7.8.7
   apo-ACP + CoA ⇌ Adenosine 3-5-bisphosphate + ACP  (cytosol)
   Genes: ccc:G157_01800